Starch and sucrose metabolism in Bacteroides dorei CL03T12C01
Subsystem of AGORA2 Bacteroides dorei CL03T12C01, a genome-scale metabolic model of Bacteroides dorei CL03T12C01, version 2.01. It holds 18 reactions and 41 genes.

reaction | equation | compartment | EC | gene rule | PMID
1,4-beta-D-Glucan glucohydrolase | cellobiose + Water -> 2 D-glucose | cytosol | 3.2.1.21 | (WP_007855486.1 or ABI39_RS00690 or ABI39_RS07155 or WP_007839541.1) or (WP_007855353.1 or WP_007853770.1 or ABI39_RS03440 or ABI39_RS21310) | -
D Glucose 1 phosphate D glucose 1 phosphate 6 phosphotransferase | 2 D-Glucose 1-phosphate + proton <-> Alpha-D-Glucose 1,6-bisphosphate + D-glucose | cytosol | - | WP_007852635.1 or GKD17_RS02050 or GKD17_RS21420 or GKD17_RS10520 | -
beta-glucosidase (methyl-alpha-D-glucoside) | Water + alpha-Methyl-D-glucoside <-> D-glucose + methanol | cytosol | 3.2.1.21 | WP_007855486.1 or ABI39_RS00690 or WP_007839541.1 or ABI39_RS07155 | -
beta-glucosidase | Water + beta-Methylglucoside <-> D-glucose + methanol | cytosol | 3.2.1.21 | ABI39_RS07155 or WP_007839541.1 or ABI39_RS00690 or WP_007855486.1 | -
Maltose phosphorylase | Maltose + hydrogenphosphate <-> beta D-Glucose 1-phosphate + D-glucose | cytosol | 2.4.1.8 | GKD17_RS04595 | -
glycogen phosphorylase | Glycogen + hydrogenphosphate -> D-Glucose 1-phosphate | cytosol | - | ABI39_RS17850 | -
3 phospho D glyceroyl phosphate alpha D glucose 1 phosphate 6 phosphotransferase | 3-Phospho-D-glyceroyl phosphate + D-Glucose 1-phosphate -> 3-Phospho-D-glycerate + Alpha-D-Glucose 1,6-bisphosphate | cytosol | - | ABI39_RS06375 or ABI39_RS10010 or pfkA or pfkA or ABI39_RS09835 or GKD17_RS21675 | -
Glucose-1-phosphate cytidylyltransferase (EC 2.7.7.33) | CTP + D-Glucose 1-phosphate + proton <-> CDPglucose + Diphosphate | cytosol | 2.7.7.33 | WP_007850828.1 or ABI39_RS20840 | -
alpha,alpha-trehalose-phosphate synthase (UDP-forming) | D-Glucose 6-phosphate + UDPglucose -> proton + alpha,alpha-Trehalose 6-phosphate + UDP | cytosol | 2.4.1.15 | ABI39_RS17015 | -
trehalose-phosphatase | Water + alpha,alpha-Trehalose 6-phosphate -> hydrogenphosphate + Trehalose | cytosol | 3.1.3.12 | ABI39_RS17015 | -
maltose trehalose isomerase | Trehalose <-> Maltose | cytosol | 5.4.99.16 | scpA or ABI39_RS01655 | -
Amylomaltase (maltotriose) | Maltose + maltotriose -> D-glucose + Maltotetraose | cytosol | 2.4.1.25 | ABI39_RS04400 | -
Amylomaltase (maltotetraose) | Maltose + Maltotetraose -> D-glucose + maltopentaose | cytosol | 2.4.1.25 | ABI39_RS04400 | -
Amylomaltase (maltopentaose) | Maltose + maltopentaose -> D-glucose + Maltohexaose | cytosol | 2.4.1.25 | ABI39_RS04400 | -
Amylomaltase (maltohexaose) | Maltose + Maltohexaose -> D-glucose + maltoheptaose | cytosol | 2.4.1.25 | ABI39_RS04400 | -
Alpha-Glucosidase | Water + Maltose -> 2 D-glucose | cytosol | 3.2.1.20 | ABI39_RS05915 or ABI39_RS00700 or ABI39_RS03275 or GKD17_RS01025 or WP_007841374.1 or ABI39_RS03470 or WP_007839538.1 or GKD17_RS19215 or ABI39_RS00570 or ABI39_RS00725 or ABI39_RS06580 | -
maltose O-acetyltransferase | Acetyl-CoA + Maltose <-> Acetyl-maltose + Coenzyme A | cytosol | 2.3.1.79 | GKD17_RS11460 or ABI39_RS17085 or ABI39_RS19305 | -
Alpha, Alpha-Trehalase | Water + Trehalose -> 2 D-glucose | cytosol | 3.2.1.28 | ABI39_RS02035 or ABI39_RS02035 or WP_007853378.1 | -